One subsystem of AGORA2 Clostridium botulinum F str 230613, a genome-scale metabolic model of Clostridium botulinum F str 230613, version 2.01: 19 reactions and 4 genes.

reaction | equation | compartment | EC | gene rule | PMID
Hydroxybenzoate octaprenyltransferase | 4-hydroxybenzoate + all-trans-Octaprenyl diphosphate -> 3-Octaprenyl-4-hydroxybenzoate + Diphosphate | cytosol | 2.5.1.39 | - | -
Octaprenyl-hydroxybenzoate decarboxylase | 3-Octaprenyl-4-hydroxybenzoate + H+ -> 2-Octaprenylphenol + CO2 | cytosol | 4.1.1.- | - | -
2-Octaprenylphenol hydroxylase (anaerobic) | 2-Octaprenylphenol + 2 ATP + 3 H2O + NAD+ -> 2-Octaprenyl-6-hydroxyphenol + 2 ADP + 3 H+ + NADH + 2 phosphate | cytosol | - | - | -
2-octaprenyl-6-hydroxyphenol methylase | 2-Octaprenyl-6-hydroxyphenol + S-Adenosyl-L-methionine -> 2-Octaprenyl-6-methoxyphenol + S-Adenosyl-L-homocysteine + H+ | cytosol | 2.1.1.222, 2.1.1.64 | - | -
2-octaprenyl-6-methoxyphenol hydroxylase (anaerobic) | 2-Octaprenyl-6-methoxyphenol + 2 ATP + 3 H2O + NAD+ -> 2-Octaprenyl-6-methoxy-1,4-benzoquinol + 2 ADP + 3 H+ + NADH + 2 phosphate | cytosol | 1.14.13.- | - | -
2-Octaprenyl-6-methoxy-benzoquinol methylase | 2-Octaprenyl-6-methoxy-1,4-benzoquinol + S-Adenosyl-L-methionine -> 2-Octaprenyl-3-methyl-6-methoxy- 1,4-benzoquinol + S-Adenosyl-L-homocysteine + H+ | cytosol | 2.1.1.201 | 758678.3.peg.804 | -
2-Octaprenyl-3-methyl-6-methoxy-1,4-benzoquinol hydroxylase (anaerobic) | 2-Octaprenyl-3-methyl-6-methoxy- 1,4-benzoquinol + 2 ATP + 3 H2O + NAD+ -> 2-Octaprenyl-3-methyl-5-hydroxy-6-methoxy-1,4-benzoquinol + 2 ADP + 3 H+ + NADH + 2 phosphate | cytosol | 1.14.13.- | - | -
3-Dimethylubiquinonol 3-methyltransferase | 2-Octaprenyl-3-methyl-5-hydroxy-6-methoxy-1,4-benzoquinol + S-Adenosyl-L-methionine -> S-Adenosyl-L-homocysteine + H+ + Ubiquinol-8 | cytosol | 2.1.1.64 | - | -
S-adenosylmethione:2-demthylmenaquinone methyltransferase (menaquinone 7), reversed | S-Adenosyl-L-homocysteine + H+ + Menaquinone 7 -> 2-Demethylmenaquinone 7 + S-Adenosyl-L-methionine | cytosol | 2.1.1.163 | - | -
1,4-dihydroxy-2-naphthoate polyprenyltransferase | 2-Demethylmenaquinone 7 + CO2 + NADH + Diphosphate -> 1,4-Dihydroxy-2-naphthoate + all-trans-Heptaprenyl diphosphate + NAD+ | cytosol | 2.5.1.74 | - | -
1,4-dihydroxy-2-naphthoate octaprenyltransferase | 1,4-Dihydroxy-2-naphthoate + H+ + all-trans-Octaprenyl diphosphate -> 2-Demethylmenaquinol 8 + CO2 + Diphosphate | cytosol | 2.5.1.74 | - | -
S-adenosylmethione:2-demthylmenaquinole methyltransferase (menaquinone 8) | 2-Demethylmenaquinol 8 + S-Adenosyl-L-methionine -> S-Adenosyl-L-homocysteine + H+ + Menaquinol 8 | cytosol | 2.1.1.163 | 758678.3.peg.804 | -
S-adenosylmethione:2-demthylmenaquinone methyltransferase (menaquinone 8) | 2-Demethylmenaquinone 8 + S-Adenosyl-L-methionine <-> S-Adenosyl-L-homocysteine + H+ + Menaquinone 8 | cytosol | - | 758678.3.803.peg or 758678.3.804.peg | -
2-heptaprenyl-1,4-naphthoquinone methyltransferase (EC 2.1.1.163) | S-Adenosyl-L-methionine + Demethylphylloquinone <-> S-Adenosyl-L-homocysteine + H+ + phylloquinone | cytosol | 2.1.1.- | g.3249.peg.3006 | -
Isochorismate Synthase | chorismate -> Isochorismate | cytosol | - | - | -
2 succinyl 6 hydroxy 2 4 cyclohexadiene 1 carboxylate synthase | 2-Oxoglutarate + H+ + Isochorismate <-> 2-Succinyl-6-hydroxy-2,4-cyclohexadiene-1-carboxylate + CO2 + Pyruvate | cytosol | 4.2.99.20, 2.2.1.9 | - | -
O-succinylbenzoate-CoA synthase | 2-Succinyl-6-hydroxy-2,4-cyclohexadiene-1-carboxylate -> H2O + o-Succinylbenzoate | cytosol | 4.2.1.- | - | -
o-succinylbenzoate-CoA ligase | ATP + CoA + o-Succinylbenzoate -> AMP + Diphosphate + O-Succinylbenzoyl-CoA | cytosol | 6.2.1.26 | - | -
naphthoate synthase | O-Succinylbenzoyl-CoA -> CoA + 1,4-Dihydroxy-2-naphthoate | cytosol | 4.1.3.36 | - | -

Subsystem: Ubiquinone and other terpenoid-quinone biosynthesis